constrainedNodule (diCenzo-Lab/011_2023_Soybean_FBA): Reactions with no subsystem (part 1 of 10)
Organism: an organism or community that the file does not name
1435 reactions and 5273 genes.

1. Leave_R_2PGADEHYDRAT-RXN_p
   Leave_2-PG <=> Leave_PHOSPHO-ENOL-PYRUVATE + Leave_WATER  (compartment p)
   Genes: Leave_GN7V-67025 or Leave_GN7V-44854 or Leave_GN7V-46590 or Leave_GN7V-47221 or Leave_GN7V-49356 or Leave_GN7V-49637 or Leave_GN7V-50400 or Leave_GN7V-51954 or Leave_GN7V-52425 or Leave_GN7V-54890 or Leave_GN7V-55581 or Leave_GN7V-62851 or Leave_GN7V-64362

2. Leave_R_2.5.1.19-RXN_p
   Leave_PHOSPHO-ENOL-PYRUVATE + Leave_SHIKIMATE-5P => Leave_3-ENOLPYRUVYL-SHIKIMATE-5P + Leave_Pi  (compartment p)
   Genes: Leave_GN7V-40920 or Leave_GN7V-63136

3. Leave_R_CHORISMATE-SYNTHASE-RXN_p
   Leave_3-ENOLPYRUVYL-SHIKIMATE-5P => Leave_CHORISMATE + Leave_Pi  (compartment p)
   Genes: Leave_GN7V-44644 or Leave_GN7V-61495

4. Leave_R_ANTHRANSYN-RXN_p
   Leave_CHORISMATE + Leave_GLN => Leave_ANTHRANILATE + Leave_GLT + Leave_PROTON + Leave_PYRUVATE  (compartment p)
   Genes: Leave_GN7V-45120 or Leave_GN7V-56903 or Leave_GN7V-56264 or Leave_GN7V-48501 or Leave_GN7V-54463 or Leave_GN7V-60775 or Leave_GN7V-64325

5. Leave_R_PRTRANS-RXN_p
   Leave_N-5-PHOSPHORIBOSYL-ANTHRANILATE + Leave_PPI <=> Leave_ANTHRANILATE + Leave_PRPP  (compartment p)
   Genes: Leave_GN7V-65809 or Leave_GN7V-50541

6. Leave_R_ATPPHOSPHORIBOSYLTRANS-RXN_p
   Leave_ATP + Leave_PROTON + Leave_PRPP => Leave_PHOSPHORIBOSYL-ATP + Leave_PPI  (compartment p)
   Genes: Leave_GN7V-41204 or Leave_GN7V-47971 or Leave_GN7V-56717

7. Leave_R_HISTPRATPHYD-RXN_p
   Leave_PHOSPHORIBOSYL-ATP + Leave_WATER => Leave_PHOSPHORIBOSYL-AMP + Leave_PPI + 2 Leave_PROTON  (compartment p)
   Genes: Leave_GN7V-66652 or Leave_GN7V-54618

8. Leave_R_HISTCYCLOHYD-RXN_p
   Leave_PHOSPHORIBOSYL-AMP + Leave_WATER => Leave_PHOSPHORIBOSYL-FORMIMINO-AICAR-P  (compartment p)
   Genes: Leave_GN7V-66652 or Leave_GN7V-54618

9. Leave_R_PRIBFAICARPISOM-RXN_p
   Leave_PHOSPHORIBOSYL-FORMIMINO-AICAR-P <=> Leave_PHOSPHORIBULOSYL-FORMIMINO-AICAR-P  (compartment p)
   Genes: Leave_GN7V-46554 or Leave_GN7V-53813 or Leave_GN7V-63338

10. Leave_R_GLUTAMIDOTRANS-RXN_p
   Leave_GLN + Leave_PHOSPHORIBULOSYL-FORMIMINO-AICAR-P => Leave_AICAR + Leave_D-ERYTHRO-IMIDAZOLE-GLYCEROL-P + Leave_GLT + Leave_PROTON  (compartment p)
   Genes: Leave_GN7V-66383 or Leave_GN7V-51782 or Leave_GN7V-53206 or Leave_GN7V-55705 or Leave_GN7V-56518 or Leave_GN7V-58892

11. Leave_R_AICARTRANSFORM-RXN_p
   Leave_10-FORMYL-THF + Leave_AICAR => Leave_PHOSPHORIBOSYL-FORMAMIDO-CARBOXAMIDE + Leave_THF  (compartment p)
   Genes: Leave_GN7V-60094 or Leave_GN7V-62502

12. Leave_R_IMPCYCLOHYDROLASE-RXN_p
   Leave_PHOSPHORIBOSYL-FORMAMIDO-CARBOXAMIDE => Leave_IMP + Leave_WATER  (compartment p)
   Genes: Leave_GN7V-60094 or Leave_GN7V-62502

13. Leave_R_ADENYLOSUCCINATE-SYNTHASE-RXN_p
   Leave_GTP + Leave_IMP + Leave_L-ASPARTATE => Leave_ADENYLOSUCC + Leave_GDP + 2 Leave_PROTON + Leave_Pi  (compartment p)
   Genes: Leave_GN7V-53115 or Leave_GN7V-56821 or Leave_GN7V-63355

14. Leave_R_AMPSYN-RXN_p
   Leave_ADENYLOSUCC => Leave_AMP + Leave_FUM  (compartment p)
   Genes: Leave_GN7V-46458 or Leave_GN7V-54955 or Leave_GN7V-64295

15. Leave_R_ADENYL-KIN-RXN_p
   Leave_AMP + Leave_ATP => 2 Leave_ADP  (compartment p)
   Genes: Leave_GN7V-66511 or Leave_GN7V-42186 or Leave_GN7V-42576 or Leave_GN7V-43034 or Leave_GN7V-43101 or Leave_GN7V-43222 or Leave_GN7V-45076 or Leave_GN7V-46322 or Leave_GN7V-46627 or Leave_GN7V-47378 or Leave_GN7V-47649 or Leave_GN7V-47889 or Leave_GN7V-56104 or Leave_GN7V-58443 or Leave_GN7V-58456 or Leave_GN7V-60018 or Leave_GN7V-62314 or Leave_GN7V-63430 or Leave_GN7V-63706 or Leave_GN7V-64152

16. Leave_R_CDPKIN-RXN_p
   Leave_ATP + Leave_CDP <=> Leave_ADP + Leave_CTP  (compartment p)
   Genes: Leave_GN7V-52215 or Leave_GN7V-45814 or Leave_GN7V-63860 or Leave_GN7V-56959

17. Leave_R_GDPKIN-RXN_p
   Leave_ATP + Leave_GDP <=> Leave_ADP + Leave_GTP  (compartment p)
   Genes: Leave_GN7V-52215 or Leave_GN7V-56959

18. Leave_R_PEPDEPHOS-RXN_p
   Leave_ADP + Leave_PHOSPHO-ENOL-PYRUVATE + Leave_PROTON => Leave_ATP + Leave_PYRUVATE  (compartment p)
   Genes: Leave_GN7V-61371 or Leave_GN7V-45782 or Leave_GN7V-57101 or Leave_GN7V-60279 or Leave_GN7V-62821 or Leave_GN7V-56812 or Leave_GN7V-44387 or Leave_GN7V-55915 or Leave_GN7V-61721 or Leave_GN7V-49766 or Leave_GN7V-59270 or Leave_GN7V-43480 or Leave_GN7V-49119 or Leave_GN7V-61073 or Leave_GN7V-53913 or Leave_GN7V-48333 or Leave_GN7V-42312 or Leave_GN7V-60240 or Leave_GN7V-54240 or Leave_GN7V-53932 or Leave_GN7V-44234 or Leave_GN7V-47703 or Leave_GN7V-59698 or Leave_GN7V-47290 or Leave_GN7V-62456 or Leave_GN7V-41536 or Leave_GN7V-53109 or Leave_GN7V-52693 or Leave_GN7V-46462 or Leave_GN7V-66392 or Leave_GN7V-66640

19. Leave_R_2.7.1.148-RXN_p
   Leave_4-CYTIDINE-5-DIPHOSPHO-2-C + Leave_ATP => Leave_2-PHOSPHO-4-CYTIDINE-5-DIPHOSPHO-2-C-MET + Leave_ADP + Leave_PROTON  (compartment p)
   Genes: Leave_GN7V-40941 or Leave_GN7V-52484 or Leave_GN7V-60062

20. Leave_R_RXN0-302_p
   Leave_2-PHOSPHO-4-CYTIDINE-5-DIPHOSPHO-2-C-MET => Leave_2C-METH-D-ERYTHRITOL-CYCLODIPHOSPHATE + Leave_CMP  (compartment p)
   Genes: Leave_GN7V-56529 or Leave_GN7V-57847

21. Leave_R_RXN0-882_p
   Leave_2C-METH-D-ERYTHRITOL-CYCLODIPHOSPHATE + Leave_PROTON + 2 Leave_Reduced-ferredoxins => Leave_HYDROXY-METHYL-BUTENYL-DIP + 2 Leave_Oxidized-ferredoxins + Leave_WATER  (compartment p)
   Genes: Leave_GN7V-46685 or Leave_GN7V-56149

22. Leave_R_ISPH2-RXN-NADP_p
   Leave_HYDROXY-METHYL-BUTENYL-DIP + Leave_NADPH + Leave_PROTON => Leave_DELTA3-ISOPENTENYL-PP + Leave_NADP + Leave_WATER  (compartment p)
   Genes: Leave_GN7V-51486 or Leave_GN7V-58447

23. Leave_R_FARNESYLTRANSTRANSFERASE-RXN_p
   Leave_DELTA3-ISOPENTENYL-PP + Leave_FARNESYL-PP => Leave_GERANYLGERANYL-PP + Leave_PPI  (compartment p)
   Genes: Leave_GN7V-62203 or Leave_GN7V-54341 or Leave_GN7V-49965 or Leave_GN7V-51775 or Leave_GN7V-53459 or Leave_GN7V-63605 or Leave_GN7V-50523 or Leave_GN7V-62846 or Leave_GN7V-61139 or Leave_GN7V-47377

24. Leave_R_RXN-7658_p
   Leave_GERANYLGERANYL-PP + Leave_NADPH + Leave_PROTON => Leave_CPD-7002 + Leave_NADP  (compartment p)

25. Leave_R_RXN-7659_p
   Leave_CPD-7002 + Leave_NADPH + Leave_PROTON => Leave_CPD-7003 + Leave_NADP  (compartment p)

26. Leave_R_RXN-7660_p
   Leave_CPD-7003 + Leave_NADPH + Leave_PROTON => Leave_NADP + Leave_PHYTYL-PYROPHOSPHATE  (compartment p)

27. Leave_R_1.18.1.2-RXN_p
   Leave_NADP + Leave_PROTON + 2 Leave_Reduced-ferredoxins <=> Leave_NADPH + 2 Leave_Oxidized-ferredoxins  (compartment p)
   Genes: Leave_GN7V-54359 or Leave_GN7V-40932 or Leave_GN7V-58700 or Leave_GN7V-42256 or Leave_GN7V-51716 or Leave_GN7V-52078

28. Leave_R_1.2.1.13-RXN_p
   Leave_DPG + Leave_NADPH + Leave_PROTON => Leave_GAP + Leave_NADP + Leave_Pi  (compartment p)
   Genes: Leave_GN7V-46171 or Leave_GN7V-44444 or Leave_GN7V-54075 or Leave_GN7V-52636 or Leave_GN7V-53553 or Leave_GN7V-54695 or Leave_GN7V-57445 or Leave_GN7V-63274

29. Leave_R_1TRANSKETO-RXN_p
   Leave_D-SEDOHEPTULOSE-7-P + Leave_GAP <=> Leave_RIBOSE-5P + Leave_XYLULOSE-5-PHOSPHATE  (compartment p)
   Genes: Leave_GN7V-52131 or Leave_GN7V-41794 or Leave_GN7V-57735 or Leave_GN7V-49313 or Leave_GN7V-54496

30. Leave_R_PRPPSYN-RXN_p
   Leave_ATP + Leave_RIBOSE-5P => Leave_AMP + Leave_PROTON + Leave_PRPP  (compartment p)
   Genes: Leave_GN7V-40519 or Leave_GN7V-40545 or Leave_GN7V-41199 or Leave_GN7V-42011 or Leave_GN7V-49448 or Leave_GN7V-52088 or Leave_GN7V-56598 or Leave_GN7V-61153

31. Leave_R_2.3.1.180-RXN_p
   Leave_ACETYL-COA + Leave_MALONYL-ACP + Leave_PROTON => Leave_Acetoacetyl-ACPs + Leave_CARBON-DIOXIDE + Leave_CO-A  (compartment p)
   Genes: Leave_GN7V-50614 or Leave_GN7V-56900 or Leave_GN7V-42109

32. Leave_R_RXN-9514_p
   Leave_Acetoacetyl-ACPs + Leave_NADPH + Leave_PROTON => Leave_Beta-3-hydroxybutyryl-ACPs + Leave_NADP  (compartment p)

33. Leave_R_4.2.1.58-RXN_p
   Leave_Beta-3-hydroxybutyryl-ACPs => Leave_Crotonyl-ACPs + Leave_WATER  (compartment p)
   Genes: Leave_GN7V-50499 or Leave_GN7V-53944 or Leave_GN7V-64691 or Leave_GN7V-66817 or Leave_GN7V-67236

34. Leave_R_RXN-9657_p
   Leave_Crotonyl-ACPs + Leave_NADH + Leave_PROTON => Leave_Butanoyl-ACPs + Leave_NAD  (compartment p)
   Genes: Leave_GN7V-46389 or Leave_GN7V-45053 or Leave_GN7V-40755 or Leave_GN7V-51787

35. Leave_R_RXN-9516_p
   Leave_Butanoyl-ACPs + Leave_MALONYL-ACP + Leave_PROTON => Leave_3-oxo-hexanoyl-ACPs + Leave_ACP + Leave_CARBON-DIOXIDE  (compartment p)
   Genes: Leave_GN7V-56671 or Leave_GN7V-63542 or Leave_GN7V-67204

36. Leave_R_RXN-9518_p
   Leave_3-oxo-hexanoyl-ACPs + Leave_NADPH + Leave_PROTON => Leave_NADP + Leave_R-3-hydroxyhexanoyl-ACPs  (compartment p)

37. Leave_R_6PGLUCONDEHYDROG-RXN_p
   Leave_CPD-2961 + Leave_NADP => Leave_CARBON-DIOXIDE + Leave_NADPH + Leave_RIBULOSE-5P  (compartment p)

38. Leave_R_AIRCARBOXY-RXN_p
   Leave_5-PHOSPHORIBOSYL-5-AMINOIMIDAZOLE + Leave_CARBON-DIOXIDE => Leave_PHOSPHORIBOSYL-CARBOXY-AMINOIMIDAZOLE + 2 Leave_PROTON  (compartment p)
   Genes: Leave_GN7V-44135 or Leave_GN7V-61615

39. Leave_R_SAICARSYN-RXN_p
   Leave_ATP + Leave_L-ASPARTATE + Leave_PHOSPHORIBOSYL-CARBOXY-AMINOIMIDAZOLE => Leave_ADP + Leave_P-RIBOSYL-4-SUCCCARB-AMINOIMIDAZOLE + Leave_PROTON + Leave_Pi  (compartment p)
   Genes: Leave_GN7V-43873 or Leave_GN7V-64051

40. Leave_R_PHOSGLYPHOS-RXN_p
   Leave_ATP + Leave_G3P <=> Leave_ADP + Leave_DPG  (compartment p)
   Genes: Leave_GN7V-41144 or Leave_GN7V-48188 or Leave_GN7V-48876 or Leave_GN7V-51855 or Leave_GN7V-54103 or Leave_GN7V-62886

41. Leave_R_Plastidial_ATP_Synthase_p
   3 Leave_ADP + 3 Leave_Pi + 14 Leave_Pumped-PROTON => 3 Leave_ATP + 11 Leave_PROTON + 3 Leave_WATER  (compartment p)

42. Leave_R_6PFRUCTPHOS-RXN_p
   Leave_ATP + Leave_FRUCTOSE-6P => Leave_ADP + Leave_FRUCTOSE-16-DIPHOSPHATE + Leave_PROTON  (compartment p)
   Genes: Leave_GN7V-65207 or Leave_GN7V-65792 or Leave_GN7V-66059 or Leave_GN7V-66538 or Leave_GN7V-66593 or Leave_GN7V-66703 or Leave_GN7V-42242 or Leave_GN7V-44356 or Leave_GN7V-45920 or Leave_GN7V-46025 or Leave_GN7V-46497 or Leave_GN7V-46717 or Leave_GN7V-47824 or Leave_GN7V-48632 or Leave_GN7V-50393 or Leave_GN7V-52061 or Leave_GN7V-52451 or Leave_GN7V-52576 or Leave_GN7V-52637 or Leave_GN7V-55844 or Leave_GN7V-56956 or Leave_GN7V-58595 or Leave_GN7V-62507

43. Leave_R_F16ALDOLASE-RXN_p
   Leave_FRUCTOSE-16-DIPHOSPHATE <=> Leave_DIHYDROXY-ACETONE-PHOSPHATE + Leave_GAP  (compartment p)
   Genes: Leave_GN7V-64230 or Leave_GN7V-58287 or Leave_GN7V-51992 or Leave_GN7V-61737 or Leave_GN7V-51502 or Leave_GN7V-56214 or Leave_GN7V-58257 or Leave_GN7V-50120 or Leave_GN7V-55582 or Leave_GN7V-48939 or Leave_GN7V-48629 or Leave_GN7V-52776 or Leave_GN7V-44396 or Leave_GN7V-52823 or Leave_GN7V-40724

44. Leave_R_SEDOBISALDOL-RXN_p
   Leave_DIHYDROXY-ACETONE-PHOSPHATE + Leave_ERYTHROSE-4P => Leave_D-SEDOHEPTULOSE-1-7-P2  (compartment p)

45. Leave_R_SEDOHEPTULOSE-BISPHOSPHATASE-RXN_p
   Leave_D-SEDOHEPTULOSE-1-7-P2 + Leave_WATER => Leave_D-SEDOHEPTULOSE-7-P + Leave_Pi  (compartment p)
   Genes: Leave_GN7V-66369 or Leave_GN7V-47853 or Leave_GN7V-51593

46. Leave_R_TRANSALDOL-RXN_p
   Leave_D-SEDOHEPTULOSE-7-P + Leave_GAP <=> Leave_ERYTHROSE-4P + Leave_FRUCTOSE-6P  (compartment p)
   Genes: Leave_GN7V-52131 or Leave_GN7V-41794 or Leave_GN7V-66137 or Leave_GN7V-43275 or Leave_GN7V-44281 or Leave_GN7V-47685 or Leave_GN7V-48576 or Leave_GN7V-49673 or Leave_GN7V-53793 or Leave_GN7V-58562 or Leave_GN7V-59280 or Leave_GN7V-60743 or Leave_GN7V-63550 or Leave_GN7V-64056

47. Leave_R_2TRANSKETO-RXN_p
   Leave_ERYTHROSE-4P + Leave_XYLULOSE-5-PHOSPHATE <=> Leave_FRUCTOSE-6P + Leave_GAP  (compartment p)

48. Leave_R_PGLUCISOM-RXN_p
   Leave_GLC-6-P <=> Leave_FRUCTOSE-6P  (compartment p)
   Genes: Leave_GN7V-56508 or Leave_GN7V-49500 or Leave_GN7V-43227 or Leave_GN7V-59974 or Leave_GN7V-47550

49. Leave_R_DXS-RXN_p
   Leave_GAP + Leave_PROTON + Leave_PYRUVATE => Leave_CARBON-DIOXIDE + Leave_DEOXYXYLULOSE-5P  (compartment p)
   Genes: Leave_GN7V-41974 or Leave_GN7V-44070 or Leave_GN7V-48057 or Leave_GN7V-48821 or Leave_GN7V-49960 or Leave_GN7V-52983 or Leave_GN7V-53395 or Leave_GN7V-55079 or Leave_GN7V-55866 or Leave_GN7V-57751 or Leave_GN7V-60312 or Leave_GN7V-62289 or Leave_GN7V-63125

50. Leave_R_RIBULOSE-BISPHOSPHATE-CARBOXYLASE-RXN_p
   Leave_CARBON-DIOXIDE + Leave_D-RIBULOSE-15-P2 + Leave_WATER => 2 Leave_G3P + 2 Leave_PROTON  (compartment p)
   Genes: Leave_GN7V-41340 or Leave_GN7V-44498 or Leave_GN7V-45417 or Leave_GN7V-46152 or Leave_GN7V-46208 or Leave_GN7V-46977 or Leave_GN7V-49145 or Leave_GN7V-49914 or Leave_GN7V-52285 or Leave_GN7V-55537 or Leave_GN7V-56344 or Leave_GN7V-63349

51. Leave_R_3PGAREARR-RXN_p
   Leave_2-PG <=> Leave_G3P  (compartment p)
   Genes: Leave_GN7V-41742 or Leave_GN7V-62483 or Leave_GN7V-45448

52. Leave_R_PGLYCDEHYDROG-RXN_p
   Leave_G3P + Leave_NAD <=> Leave_3-P-HYDROXYPYRUVATE + Leave_NADH + Leave_PROTON  (compartment p)
   Genes: Leave_GN7V-44543 or Leave_GN7V-48681 or Leave_GN7V-56612 or Leave_GN7V-60466 or Leave_GN7V-63161

53. Leave_R_PSERTRANSAM-RXN_p
   Leave_3-P-HYDROXYPYRUVATE + Leave_GLT => Leave_2-KETOGLUTARATE + Leave_3-P-SERINE  (compartment p)
   Genes: Leave_GN7V-66217 or Leave_GN7V-40719 or Leave_GN7V-59955 or Leave_GN7V-62985

54. Leave_R_ASPAMINOTRANS-RXN_p
   Leave_2-KETOGLUTARATE + Leave_L-ASPARTATE <=> Leave_GLT + Leave_OXALACETIC_ACID  (compartment p)
   Genes: Leave_GN7V-55492 or Leave_GN7V-63780 or Leave_GN7V-48344 or Leave_GN7V-50509 or Leave_GN7V-62172 or Leave_GN7V-48800 or Leave_GN7V-43846 or Leave_GN7V-49869 or Leave_GN7V-49377 or Leave_GN7V-47897 or Leave_GN7V-47759 or Leave_GN7V-47635 or Leave_GN7V-61625 or Leave_GN7V-50050 or Leave_GN7V-42854 or Leave_GN7V-64674

55. Leave_R_ACETYLORNTRANSAM-RXN_p
   Leave_CPD-469 + Leave_GLT => Leave_2-KETOGLUTARATE + Leave_N-ALPHA-ACETYLORNITHINE  (compartment p)
   Genes: Leave_GN7V-47035 or Leave_GN7V-53419

56. Leave_R_BRANCHED-CHAINAMINOTRANSFERILEU-RXN_p
   Leave_2-KETOGLUTARATE + Leave_ILE <=> Leave_2-KETO-3-METHYL-VALERATE + Leave_GLT  (compartment p)
   Genes: Leave_GN7V-55135 or Leave_GN7V-61045

57. Leave_R_BRANCHED-CHAINAMINOTRANSFERLEU-RXN_p
   Leave_2-KETOGLUTARATE + Leave_LEU <=> Leave_2K-4CH3-PENTANOATE + Leave_GLT  (compartment p)
   Genes: Leave_GN7V-58225 or Leave_GN7V-60402 or Leave_GN7V-44799 or Leave_GN7V-49177 or Leave_GN7V-55037 or Leave_GN7V-52377 or Leave_GN7V-50553 or Leave_GN7V-55183 or Leave_GN7V-60034 or Leave_GN7V-64082 or Leave_GN7V-42853 or Leave_GN7V-66781 or Leave_GN7V-55135 or Leave_GN7V-61045

58. Leave_R_BRANCHED-CHAINAMINOTRANSFERVAL-RXN_p
   Leave_2-KETOGLUTARATE + Leave_VAL <=> Leave_2-KETO-ISOVALERATE + Leave_GLT  (compartment p)
   Genes: Leave_GN7V-55135 or Leave_GN7V-61045

59. Leave_R_2-ISOPROPYLMALATESYN-RXN_p
   Leave_2-KETO-ISOVALERATE + Leave_ACETYL-COA + Leave_WATER => Leave_3-CARBOXY-3-HYDROXY-ISOCAPROATE + Leave_CO-A + Leave_PROTON  (compartment p)
   Genes: Leave_GN7V-42024 or Leave_GN7V-51763 or Leave_GN7V-52762 or Leave_GN7V-54206 or Leave_GN7V-54743 or Leave_GN7V-60197 or Leave_GN7V-61463 or Leave_GN7V-63964

60. Leave_R_3-ISOPROPYLMALISOM-RXN_p
   Leave_3-CARBOXY-3-HYDROXY-ISOCAPROATE => Leave_CPD-9451 + Leave_WATER  (compartment p)
   Genes: Leave_GN7V-58396 or Leave_GN7V-49640 or Leave_GN7V-53960 or Leave_GN7V-42494 or Leave_GN7V-53723 or Leave_GN7V-56522 or Leave_GN7V-62270

61. Leave_R_RXN-8991_p
   Leave_CPD-9451 + Leave_WATER => Leave_2-D-THREO-HYDROXY-3-CARBOXY-ISOCAPROATE  (compartment p)
   Genes: Leave_GN7V-58396 or Leave_GN7V-49640 or Leave_GN7V-53960 or Leave_GN7V-42494 or Leave_GN7V-53723 or Leave_GN7V-56522 or Leave_GN7V-62270

62. Leave_R_3-ISOPROPYLMALDEHYDROG-RXN_p
   Leave_2-D-THREO-HYDROXY-3-CARBOXY-ISOCAPROATE + Leave_NAD => Leave_CPD-7100 + Leave_NADH + Leave_PROTON  (compartment p)
   Genes: Leave_GN7V-52900 or Leave_GN7V-53162 or Leave_GN7V-61498

63. Leave_R_RXN-7800_p
   Leave_CPD-7100 + Leave_PROTON => Leave_2K-4CH3-PENTANOATE + Leave_CARBON-DIOXIDE  (compartment p)

64. Leave_R_RXN0-5224_p
   Leave_HCO3 + Leave_PROTON <=> Leave_CARBON-DIOXIDE + Leave_WATER  (compartment p)

65. Leave_R_3.1.2.14-RXN_p
   Leave_Oleoyl-ACPs + Leave_WATER => Leave_ACP + Leave_OLEATE-CPD + Leave_PROTON  (compartment p)
   Genes: Leave_GN7V-58550 or Leave_GN7V-63640 or Leave_GN7V-57616 or Leave_GN7V-60234 or Leave_GN7V-46107 or Leave_GN7V-62767 or Leave_GN7V-48299 or Leave_GN7V-48470 or Leave_GN7V-54418 or Leave_GN7V-59092 or Leave_GN7V-52771 or Leave_GN7V-40651

66. Leave_R_MALONYL-COA-ACP-TRANSACYL-RXN_p
   Leave_ACP + Leave_MALONYL-COA => Leave_CO-A + Leave_MALONYL-ACP  (compartment p)
   Genes: Leave_GN7V-66194 or Leave_GN7V-52895 or Leave_GN7V-62419

67. Leave_R_ACETATE--COA-LIGASE-RXN_p
   Leave_ACET + Leave_ATP + Leave_CO-A => Leave_ACETYL-COA + Leave_AMP + Leave_PPI  (compartment p)
   Genes: Leave_GN7V-64443 or Leave_GN7V-64134 or Leave_GN7V-62579 or Leave_GN7V-55356 or Leave_GN7V-54760 or Leave_GN7V-64601 or Leave_GN7V-66135 or Leave_GN7V-66698 or Leave_GN7V-45324 or Leave_GN7V-45906 or Leave_GN7V-48352 or Leave_GN7V-52612 or Leave_GN7V-53208 or Leave_GN7V-61052

68. Leave_R_ACETYL-COA-CARBOXYLTRANSFER-RXN_p
   Leave_ACETYL-COA + Leave_ATP + Leave_HCO3 => Leave_ADP + Leave_MALONYL-COA + Leave_PROTON + Leave_Pi  (compartment p)
   Genes: Leave_GN7V-45360 or Leave_GN7V-61331 or Leave_GN7V-48703 or Leave_GN7V-53174 or Leave_GN7V-42384 or Leave_GN7V-64177 or Leave_GN7V-63156 or Leave_GN7V-44892 or Leave_GN7V-62788 or Leave_GN7V-42756 or Leave_GN7V-54808 or Leave_GN7V-41209 or Leave_GN7V-58839 or Leave_GN7V-46696 or Leave_GN7V-64824 or Leave_GN7V-65108 or Leave_GN7V-66203 or Leave_GN7V-66686 or Leave_GN7V-66858 or Leave_GN7V-66982

69. Leave_R_RXN-9632_p
   Leave_MALONYL-COA + Leave_PROTON + Leave_Palmitoyl-ACPs => Leave_3-oxo-stearoyl-ACPs + Leave_CARBON-DIOXIDE + Leave_CO-A  (compartment p)

70. Leave_R_RXN-9633_p
   Leave_3-oxo-stearoyl-ACPs + Leave_NADPH + Leave_PROTON => Leave_NADP + Leave_R-3-hydroxystearoyl-ACPs  (compartment p)

71. Leave_R_GLU6PDEHYDROG-RXN_p
   Leave_GLC-6-P + Leave_NADP => Leave_D-6-P-GLUCONO-DELTA-LACTONE + Leave_NADPH + Leave_PROTON  (compartment p)
   Genes: Leave_GN7V-45131 or Leave_GN7V-46335 or Leave_GN7V-47220 or Leave_GN7V-49684 or Leave_GN7V-53637 or Leave_GN7V-55001 or Leave_GN7V-57152 or Leave_GN7V-60757 or Leave_GN7V-61008 or Leave_GN7V-63790

72. Leave_R_6PGLUCONOLACT-RXN_p
   Leave_D-6-P-GLUCONO-DELTA-LACTONE + Leave_WATER => Leave_CPD-2961 + Leave_PROTON  (compartment p)
   Genes: Leave_GN7V-43815 or Leave_GN7V-46258 or Leave_GN7V-53560 or Leave_GN7V-59532 or Leave_GN7V-60776 or Leave_GN7V-63712

73. Leave_R_2.7.7.60-RXN_p
   Leave_2-C-METHYL-D-ERYTHRITOL-4-PHOSPHATE + Leave_CTP + Leave_PROTON => Leave_4-CYTIDINE-5-DIPHOSPHO-2-C + Leave_PPI  (compartment p)
   Genes: Leave_GN7V-54067

74. Leave_R_INORGPYROPHOSPHAT-RXN_p
   Leave_PPI + Leave_WATER => Leave_PROTON + 2 Leave_Pi  (compartment p)
   Genes: Leave_GN7V-46444 or Leave_GN7V-49466 or Leave_GN7V-46090 or Leave_GN7V-64113 or Leave_GN7V-62885 or Leave_GN7V-45335 or Leave_GN7V-56475 or Leave_GN7V-59272 or Leave_GN7V-47792 or Leave_GN7V-47565 or Leave_GN7V-47076 or Leave_GN7V-53102 or Leave_GN7V-53619 or Leave_GN7V-65081 or Leave_GN7V-65632 or Leave_GN7V-66359 or Leave_GN7V-41666 or Leave_GN7V-42119 or Leave_GN7V-43763 or Leave_GN7V-45923 or Leave_GN7V-49114 or Leave_GN7V-49735 or Leave_GN7V-50412 or Leave_GN7V-51924 or Leave_GN7V-52041 or Leave_GN7V-52653 or Leave_GN7V-52861 or Leave_GN7V-54500 or Leave_GN7V-55259 or Leave_GN7V-55782 or Leave_GN7V-56148 or Leave_GN7V-56190 or Leave_GN7V-56434 or Leave_GN7V-58080 or Leave_GN7V-59401 or Leave_GN7V-59535 or Leave_GN7V-60217 or Leave_GN7V-60448 or Leave_GN7V-60665 or Leave_GN7V-61407 or Leave_GN7V-63272 or Leave_GN7V-64459

75. Leave_R_ACETOLACTREDUCTOISOM-RXN_p
   Leave_2-ACETO-LACTATE + Leave_NADPH + Leave_PROTON => Leave_CPD-13357 + Leave_NADP  (compartment p)
   Genes: Leave_GN7V-57181 or Leave_GN7V-50702 or Leave_GN7V-43829 or Leave_GN7V-61805 or Leave_GN7V-61743

76. Leave_R_DIHYDROXYISOVALDEHYDRAT-RXN_p
   Leave_CPD-13357 => Leave_2-KETO-ISOVALERATE + Leave_WATER  (compartment p)
   Genes: Leave_GN7V-56374

77. Leave_R_ACETYLORNDEACET-RXN_p
   Leave_N-ALPHA-ACETYLORNITHINE + Leave_WATER => Leave_ACET + Leave_L-ORNITHINE  (compartment p)
   Genes: Leave_GN7V-44110 or Leave_GN7V-49929

78. Leave_R_ORNCARBAMTRANSFER-RXN_p
   Leave_CARBAMOYL-P + Leave_L-ORNITHINE <=> Leave_L-CITRULLINE + Leave_PROTON + Leave_Pi  (compartment p)
   Genes: Leave_GN7V-42679 or Leave_GN7V-41225 or Leave_GN7V-66191

79. Leave_R_ACETOLACTSYN-RXN_p
   Leave_PROTON + 2 Leave_PYRUVATE => Leave_2-ACETO-LACTATE + Leave_CARBON-DIOXIDE  (compartment p)
   Genes: Leave_GN7V-57156 or Leave_GN7V-55556 or Leave_GN7V-42859 or Leave_GN7V-57108 or Leave_GN7V-54781 or Leave_GN7V-48566 or Leave_GN7V-48544

80. Leave_R_ACETOOHBUTREDUCTOISOM-RXN_p
   Leave_2-ACETO-2-HYDROXY-BUTYRATE + Leave_NADPH + Leave_PROTON => Leave_1-KETO-2-METHYLVALERATE + Leave_NADP  (compartment p)

81. Leave_R_DIHYDROXYMETVALDEHYDRAT-RXN_p
   Leave_1-KETO-2-METHYLVALERATE => Leave_2-KETO-3-METHYL-VALERATE + Leave_WATER  (compartment p)

82. Leave_R_Alpha-Linolenoyl-ACP-hydrolase_p
   Leave_Linolenoyl-ACPs + Leave_WATER => Leave_ACP + Leave_LINOLENIC_ACID + Leave_PROTON  (compartment p)

83. Leave_R_ACETOOHBUTSYN-RXN_p
   Leave_2-OXOBUTANOATE + Leave_PROTON + Leave_PYRUVATE => Leave_2-ACETO-2-HYDROXY-BUTYRATE + Leave_CARBON-DIOXIDE  (compartment p)

84. Leave_R_ASPARTATE-SEMIALDEHYDE-DEHYDROGENASE-RXN_p
   Leave_L-BETA-ASPARTYL-P + Leave_NADPH + Leave_PROTON => Leave_L-ASPARTATE-SEMIALDEHYDE + Leave_NADP + Leave_Pi  (compartment p)
   Genes: Leave_GN7V-45187 or Leave_GN7V-50871

85. Leave_R_DIHYDRODIPICSYN-RXN_p
   Leave_L-ASPARTATE-SEMIALDEHYDE + Leave_PYRUVATE => Leave_2-3-DIHYDRODIPICOLINATE + Leave_PROTON + 2 Leave_WATER  (compartment p)
   Genes: Leave_GN7V-58264 or Leave_GN7V-47804 or Leave_GN7V-46484 or Leave_GM-DAPA

86. Leave_R_DIHYDROPICRED-RXN-(NADP)_p
   Leave_2-3-DIHYDRODIPICOLINATE + Leave_NADPH + Leave_PROTON => Leave_DELTA1-PIPERIDEINE-2-6-DICARBOXYLATE + Leave_NADP  (compartment p)
   Genes: Leave_GN7V-41862 or Leave_GN7V-56626

87. Leave_R_RXN-7737_p
   Leave_2-KETOGLUTARATE + Leave_LL-DIAMINOPIMELATE <=> Leave_DELTA1-PIPERIDEINE-2-6-DICARBOXYLATE + Leave_GLT + Leave_PROTON + Leave_WATER  (compartment p)
   Genes: Leave_GN7V-42272 or Leave_GN7V-43216 or Leave_GN7V-50689 or Leave_GN7V-55420 or Leave_GN7V-58852 or Leave_GN7V-63965

88. Leave_R_GLURS-RXN_p
   Leave_ATP + Leave_GLT-tRNAs + Leave_GLT + Leave_PROTON => Leave_AMP + Leave_Charged-GLT-tRNAs + Leave_PPI  (compartment p)
   Genes: Leave_GN7V-66667 or Leave_GN7V-40866 or Leave_GN7V-41380 or Leave_GN7V-50443 or Leave_GN7V-52622 or Leave_GN7V-61448

89. Leave_R_GLUTRNAREDUCT-RXN_p
   Leave_Charged-GLT-tRNAs + Leave_NADPH => Leave_GLT-tRNAs + Leave_GLUTAMATE-1-SEMIALDEHYDE + Leave_NADP  (compartment p)
   Genes: Leave_GN7V-40534 or Leave_GN7V-45079 or Leave_GN7V-55107 or Leave_GN7V-58039 or Leave_GN7V-59690 or Leave_GN7V-60520

90. Leave_R_GSAAMINOTRANS-RXN_p
   Leave_GLUTAMATE-1-SEMIALDEHYDE => Leave_5-AMINO-LEVULINATE  (compartment p)
   Genes: Leave_GN7V-44257 or Leave_GN7V-46893 or Leave_GN7V-51824

91. Leave_R_PORPHOBILSYNTH-RXN_p
   2 Leave_5-AMINO-LEVULINATE => Leave_PORPHOBILINOGEN + Leave_PROTON + 2 Leave_WATER  (compartment p)
   Genes: Leave_GN7V-53430 or Leave_GN7V-59580

92. Leave_R_OHMETHYLBILANESYN-RXN_p
   4 Leave_PORPHOBILINOGEN + Leave_WATER => 4 Leave_AMMONIUM + Leave_HYDROXYMETHYLBILANE  (compartment p)
   Genes: Leave_GN7V-49117 or Leave_GN7V-51835 or Leave_GN7V-60738 or Leave_GN7V-61748

93. Leave_R_GLUTAMINESYN-RXN_p
   Leave_AMMONIUM + Leave_ATP + Leave_GLT => Leave_ADP + Leave_GLN + Leave_PROTON + Leave_Pi  (compartment p)
   Genes: Leave_GN7V-47920 or Leave_GN7V-50185 or Leave_GN7V-50283 or Leave_GN7V-53236 or Leave_GN7V-55666 or Leave_GN7V-56667 or Leave_GN7V-56833 or Leave_GN7V-56947 or Leave_GN7V-57534 or Leave_GN7V-60144 or Leave_GN7V-61211 or Leave_GN7V-61885 or Leave_GN7V-63540 or Leave_GN7V-63589

94. Leave_R_CARBPSYN-RXN_p
   2 Leave_ATP + Leave_GLN + Leave_HCO3 + Leave_WATER => 2 Leave_ADP + Leave_CARBAMOYL-P + Leave_GLT + 2 Leave_PROTON + Leave_Pi  (compartment p)
   Genes: Leave_GN7V-62829 or Leave_GN7V-62090 or Leave_GN7V-64537 or Leave_GN7V-65751 or Leave_GN7V-65991 or Leave_GN7V-43803 or Leave_GN7V-46118 or Leave_GN7V-48118 or Leave_GN7V-49924

95. Leave_R_ASPCARBTRANS-RXN_p
   Leave_CARBAMOYL-P + Leave_L-ASPARTATE => Leave_CARBAMYUL-L-ASPARTATE + Leave_PROTON + Leave_Pi  (compartment p)
   Genes: Leave_GN7V-41152 or Leave_GN7V-41719 or Leave_GN7V-48279 or Leave_GN7V-49752 or Leave_GN7V-57256

96. Leave_R_DIHYDROOROT-RXN_p
   Leave_CARBAMYUL-L-ASPARTATE + Leave_PROTON => Leave_DI-H-OROTATE + Leave_WATER  (compartment p)
   Genes: Leave_GN7V-40596 or Leave_GN7V-55078 or Leave_GN7V-59501

97. Leave_R_CYSTATHIONINE-BETA-LYASE-RXN_p
   Leave_L-CYSTATHIONINE + Leave_WATER => Leave_AMMONIUM + Leave_HOMO-CYS + Leave_PYRUVATE  (compartment p)
   Genes: Leave_GN7V-49351 or Leave_GN7V-43158 or Leave_GN7V-41494

98. Leave_R_HOMOCYSMETB12-RXN_p
   Leave_5-METHYL-THF + Leave_HOMO-CYS => Leave_MET + Leave_THF  (compartment p)

99. Leave_R_GLYOHMETRANS-RXN_p
   Leave_SER + Leave_THF <=> Leave_GLY + Leave_METHYLENE-THF + Leave_WATER  (compartment p)
   Genes: Leave_GN7V-64595 or Leave_GN7V-65272 or Leave_GN7V-66551 or Leave_GN7V-41277 or Leave_GN7V-43993 or Leave_GN7V-46375 or Leave_GN7V-47833 or Leave_GN7V-48482 or Leave_GN7V-51431 or Leave_GN7V-52617 or Leave_GN7V-52972 or Leave_GN7V-54123 or Leave_GN7V-56574 or Leave_GN7V-59189 or Leave_GN7V-60271 or Leave_GN7V-61285 or Leave_GN7V-63027 or Leave_GN7V-63134 or Leave_GN7V-63905

100. Leave_R_GLYRIBONUCSYN-RXN_p
   Leave_5-P-BETA-D-RIBOSYL-AMINE + Leave_ATP + Leave_GLY => Leave_5-PHOSPHO-RIBOSYL-GLYCINEAMIDE + Leave_ADP + Leave_PROTON + Leave_Pi  (compartment p)
   Genes: Leave_GN7V-62561

101. Leave_R_GART-RXN_p
   Leave_10-FORMYL-THF + Leave_5-PHOSPHO-RIBOSYL-GLYCINEAMIDE => Leave_5-P-RIBOSYL-N-FORMYLGLYCINEAMIDE + Leave_PROTON + Leave_THF  (compartment p)
   Genes: Leave_GN7V-41026 or Leave_GN7V-60562

102. Leave_R_FGAMSYN-RXN_p
   Leave_5-P-RIBOSYL-N-FORMYLGLYCINEAMIDE + Leave_ATP + Leave_GLN + Leave_WATER => Leave_5-PHOSPHORIBOSYL-N-FORMYLGLYCINEAMIDINE + Leave_ADP + Leave_GLT + Leave_PROTON + Leave_Pi  (compartment p)
   Genes: Leave_GN7V-41482 or Leave_GN7V-62478

103. Leave_R_AIRS-RXN_p
   Leave_5-PHOSPHORIBOSYL-N-FORMYLGLYCINEAMIDINE + Leave_ATP => Leave_5-PHOSPHORIBOSYL-5-AMINOIMIDAZOLE + Leave_ADP + Leave_PROTON + Leave_Pi  (compartment p)
   Genes: Leave_GN7V-55901 or Leave_GN7V-58031

104. Leave_R_CARBOXYCYCLOHEXADIENYL-DEHYDRATASE-RXN_p
   Leave_CPD-659 + Leave_PROTON => Leave_CARBON-DIOXIDE + Leave_PHE + Leave_WATER  (compartment p)
   Genes: Leave_GN7V-58461 or Leave_GN7V-49901 or Leave_GN7V-55378 or Leave_GN7V-54728 or Leave_GN7V-52589 or Leave_GN7V-55523 or Leave_GN7V-55750 or Leave_GN7V-60648 or Leave_GN7V-65444 or Leave_GN7V-43360 or Leave_GN7V-45036

105. Leave_R_DAHPSYN-RXN_p
   Leave_ERYTHROSE-4P + Leave_PHOSPHO-ENOL-PYRUVATE + Leave_WATER => Leave_3-DEOXY-D-ARABINO-HEPTULOSONATE-7-P + Leave_Pi  (compartment p)
   Genes: Leave_GN7V-41038 or Leave_GN7V-48419 or Leave_GN7V-60346 or Leave_GN7V-63304

106. Leave_R_3-DEHYDROQUINATE-SYNTHASE-RXN_p
   Leave_3-DEOXY-D-ARABINO-HEPTULOSONATE-7-P => Leave_DEHYDROQUINATE + Leave_Pi  (compartment p)
   Genes: Leave_GN7V-40488 or Leave_GN7V-40498

107. Leave_R_3-DEHYDROQUINATE-DEHYDRATASE-RXN_p
   Leave_DEHYDROQUINATE => Leave_3-DEHYDRO-SHIKIMATE + Leave_WATER  (compartment p)
   Genes: Leave_GN7V-52609 or Leave_GN7V-58930 or Leave_GN7V-59393 or Leave_GN7V-63374 or Leave_GN7V-64219

108. Leave_R_SHIKIMATE-5-DEHYDROGENASE-RXN_p
   Leave_3-DEHYDRO-SHIKIMATE + Leave_NADPH + Leave_PROTON => Leave_NADP + Leave_SHIKIMATE  (compartment p)
   Genes: Leave_GN7V-58930 or Leave_GN7V-59393 or Leave_GN7V-52609 or Leave_GN7V-63374 or Leave_GN7V-64219

109. Leave_R_MALIC-NADP-RXN_p
   Leave_MAL + Leave_NADP => Leave_CARBON-DIOXIDE + Leave_NADPH + Leave_PYRUVATE  (compartment p)
   Genes: Leave_GN7V-66052 or Leave_GN7V-42245 or Leave_GN7V-44256 or Leave_GN7V-51054 or Leave_GN7V-52713 or Leave_GN7V-53121 or Leave_GN7V-54579 or Leave_GN7V-54855 or Leave_GN7V-56733 or Leave_GN7V-57208 or Leave_GN7V-57420 or Leave_GN7V-58296 or Leave_GN7V-62030 or Leave_GN7V-63610

110. Leave_R_DXPREDISOM-RXN_p
   Leave_DEOXYXYLULOSE-5P + Leave_NADPH + Leave_PROTON => Leave_2-C-METHYL-D-ERYTHRITOL-4-PHOSPHATE + Leave_NADP  (compartment p)
   Genes: Leave_GN7V-44070 or Leave_GN7V-52983 or Leave_GN7V-42877 or Leave_GN7V-56658 or Leave_GN7V-62735

111. Leave_R_RXN-5682_p
   Leave_CPD-659 + Leave_NADP => Leave_CARBON-DIOXIDE + Leave_NADPH + Leave_TYR  (compartment p)
   Genes: Leave_GN7V-41946 or Leave_GN7V-42156 or Leave_GN7V-45388 or Leave_GN7V-45390 or Leave_GN7V-46738 or Leave_GN7V-54515 or Leave_GN7V-55832 or Leave_GN7V-56715

112. Leave_R_GLUTATHIONE-REDUCT-NADPH-RXN_p
   Leave_NADPH + Leave_OXIDIZED-GLUTATHIONE + Leave_PROTON => 2 Leave_GLUTATHIONE + Leave_NADP  (compartment p)
   Genes: Leave_GN7V-65802 or Leave_GN7V-67290 or Leave_GN7V-43768 or Leave_GN7V-49552 or Leave_GN7V-51135 or Leave_GN7V-58185 or Leave_GN7V-60196

113. Leave_R_1.8.4.9-RXN_p
   Leave_APS + 2 Leave_GLUTATHIONE => Leave_AMP + Leave_OXIDIZED-GLUTATHIONE + 2 Leave_PROTON + Leave_SO3  (compartment p)

114. Leave_R_DIAMINOPIMDECARB-RXN_p
   Leave_MESO-DIAMINOPIMELATE + Leave_PROTON => Leave_CARBON-DIOXIDE + Leave_LYS  (compartment p)
   Genes: Leave_GN7V-48527 or Leave_GN7V-49007 or Leave_GN7V-52951 or Leave_GN7V-58859

115. Leave_R_GAPOXNPHOSPHN-RXN_p
   Leave_GAP + Leave_NAD + Leave_Pi <=> Leave_DPG + Leave_NADH + Leave_PROTON  (compartment p)
   Genes: Leave_GN7V-46171 or Leave_GN7V-44444 or Leave_GN7V-54075 or Leave_GN7V-57445 or Leave_GN7V-53553 or Leave_GN7V-66521 or Leave_GN7V-45370 or Leave_GN7V-47655 or Leave_GN7V-49632 or Leave_GN7V-51082 or Leave_GN7V-51273 or Leave_GN7V-56340 or Leave_GN7V-58526 or Leave_GN7V-58711 or Leave_GN7V-59014 or Leave_GN7V-60975

116. Leave_R_ISPH2-RXN-NAD_p
   Leave_HYDROXY-METHYL-BUTENYL-DIP + Leave_NADH + Leave_PROTON => Leave_DELTA3-ISOPENTENYL-PP + Leave_NAD + Leave_WATER  (compartment p)
   Genes: Leave_GN7V-51486 or Leave_GN7V-58447

117. Leave_R_FPPSYN-RXN_p
   Leave_DELTA3-ISOPENTENYL-PP + Leave_GERANYL-PP => Leave_FARNESYL-PP + Leave_PPI  (compartment p)
   Genes: Leave_GN7V-42704 or Leave_GN7V-50648 or Leave_GN7V-56020 or Leave_GN7V-60540 or Leave_GN7V-60750

118. Leave_R_OROPRIBTRANS-RXN_p
   Leave_OROTIDINE-5-PHOSPHATE + Leave_PPI <=> Leave_OROTATE + Leave_PRPP  (compartment p)
   Genes: Leave_GN7V-65730 or Leave_GN7V-47880 or Leave_GN7V-50831 or Leave_GN7V-51377 or Leave_GN7V-57705 or Leave_GN7V-59686

119. Leave_R_PRPPAMIDOTRANS-RXN_p
   Leave_5-P-BETA-D-RIBOSYL-AMINE + Leave_GLT + Leave_PPI <=> Leave_GLN + Leave_PRPP + Leave_WATER  (compartment p)
   Genes: Leave_GN7V-43293 or Leave_GN7V-44216 or Leave_GN7V-44908 or Leave_GN7V-46779 or Leave_GN7V-62280

120. Leave_R_GLUTAMATE-SYNTHASE-FERREDOXIN-RXN_p
   Leave_2-KETOGLUTARATE + Leave_GLN + 2 Leave_PROTON + 2 Leave_Reduced-ferredoxins => 2 Leave_GLT + 2 Leave_Oxidized-ferredoxins  (compartment p)
   Genes: Leave_GN7V-61857 or Leave_GN7V-43205

121. Leave_R_GLUTAMATE-N-ACETYLTRANSFERASE-RXN_p
   Leave_GLT + Leave_N-ALPHA-ACETYLORNITHINE => Leave_ACETYL-GLU + Leave_L-ORNITHINE  (compartment p)
   Genes: Leave_GN7V-61709 or Leave_GN7V-55969 or Leave_GN7V-66797

122. Leave_R_ACETYLGLUTKIN-RXN_p
   Leave_ACETYL-GLU + Leave_ATP => Leave_ADP + Leave_N-ACETYL-GLUTAMYL-P  (compartment p)
   Genes: Leave_GN7V-44718 or Leave_GN7V-50905

123. Leave_R_N-ACETYLGLUTPREDUCT-RXN_p
   Leave_N-ACETYL-GLUTAMYL-P + Leave_NADPH + Leave_PROTON => Leave_CPD-469 + Leave_NADP + Leave_Pi  (compartment p)
   Genes: Leave_GN7V-64592 or Leave_GN7V-65611 or Leave_GN7V-51427 or Leave_GN7V-51493

124. Leave_R_GLUTCYSLIG-RXN_p
   Leave_ATP + Leave_CYS + Leave_GLT => Leave_ADP + Leave_L-GAMMA-GLUTAMYLCYSTEINE + Leave_PROTON + Leave_Pi  (compartment p)
   Genes: Leave_GN7V-42793 or Leave_GN7V-51445 or Leave_GN7V-54360 or Leave_GN7V-59722

125. Leave_R_GLUC1PADENYLTRANS-RXN_p
   Leave_ATP + Leave_GLC-1-P + Leave_PROTON => Leave_ADP-D-GLUCOSE + Leave_PPI  (compartment p)
   Genes: Leave_GN7V-65305 or Leave_GN7V-40667 or Leave_GN7V-44434 or Leave_GN7V-45833 or Leave_GN7V-46785 or Leave_GN7V-48401 or Leave_GN7V-49825 or Leave_GN7V-51522 or Leave_GN7V-53013 or Leave_GN7V-55310 or Leave_GN7V-57438 or Leave_GN7V-60045 or Leave_GN7V-60668 or Leave_GN7V-61327 or Leave_GN7V-63145

126. Leave_R_GLYCOGENSYN-RXN_p
   Leave_ADP-D-GLUCOSE => Leave_ADP + Leave_PROTON + Leave_STARCH  (compartment p)
   Genes: Leave_GN7V-66697 or Leave_GN7V-66740 or Leave_GN7V-41174 or Leave_GN7V-45067 or Leave_GN7V-46897 or Leave_GN7V-47214 or Leave_GN7V-50316 or Leave_GN7V-50317 or Leave_GN7V-53559 or Leave_GN7V-54013 or Leave_GN7V-54320 or Leave_GN7V-57498 or Leave_GN7V-59455 or Leave_GN7V-60828 or Leave_GN7V-64114

127. Leave_R_GLYOXYLATE-REDUCTASE-NADP+-RXN_p
   Leave_GLYOX + Leave_NADPH + Leave_PROTON => Leave_GLYCOLLATE + Leave_NADP  (compartment p)
   Genes: Leave_GN7V-64068 or Leave_GN7V-56462 or Leave_GN7V-64381 or Leave_GN7V-60593 or Leave_GN7V-42099 or Leave_GN7V-41339 or Leave_GN7V-60785 or Leave_GN7V-45870

128. Leave_R_HOMOSERDEHYDROG-RXN-(NADP)_p
   Leave_L-ASPARTATE-SEMIALDEHYDE + Leave_NADPH + Leave_PROTON => Leave_HOMO-SER + Leave_NADP  (compartment p)
   Genes: Leave_GN7V-44119 or Leave_GN7V-48979 or Leave_GN7V-44712 or Leave_GN7V-49052 or Leave_GN7V-64126

129. Leave_R_HOMOSERKIN-RXN_p
   Leave_ATP + Leave_HOMO-SER => Leave_ADP + Leave_O-PHOSPHO-L-HOMOSERINE + Leave_PROTON  (compartment p)
   Genes: Leave_GN7V-66533 or Leave_GN7V-62296

130. Leave_R_CYSPH-RXN_p
   Leave_CYS + Leave_O-PHOSPHO-L-HOMOSERINE => Leave_L-CYSTATHIONINE + Leave_Pi  (compartment p)
   Genes: Leave_GN7V-45768 or Leave_GN7V-53853 or Leave_GN7V-61827

131. Leave_R_THRESYN-RXN_p
   Leave_O-PHOSPHO-L-HOMOSERINE + Leave_WATER => Leave_Pi + Leave_THR  (compartment p)
   Genes: Leave_GN7V-43320 or Leave_GN7V-56345 or Leave_GN7V-61626

132. Leave_R_THREDEHYD-RXN_p
   Leave_THR => Leave_2-OXOBUTANOATE + Leave_AMMONIUM  (compartment p)
   Genes: Leave_GN7V-48749 or Leave_GN7V-54243

133. Leave_R_IGPSYN-RXN_p
   Leave_CARBOXYPHENYLAMINO-DEOXYRIBULOSE-P + Leave_PROTON => Leave_CARBON-DIOXIDE + Leave_INDOLE-3-GLYCEROL-P + Leave_WATER  (compartment p)
   Genes: Leave_GN7V-47453 or Leave_GN7V-63150

134. Leave_R_RXN0-2381_p
   Leave_INDOLE-3-GLYCEROL-P => Leave_GAP + Leave_INDOLE  (compartment p)
   Genes: Leave_GN7V-56753 or Leave_GN7V-56577 or Leave_GN7V-63395 or Leave_GN7V-49636 or Leave_GN7V-59000 or Leave_GN7V-50066 or Leave_GN7V-43081 or Leave_GN7V-53307

135. Leave_R_TRIOSEPISOMERIZATION-RXN_p
   Leave_GAP <=> Leave_DIHYDROXY-ACETONE-PHOSPHATE  (compartment p)
   Genes: Leave_GN7V-41195 or Leave_GN7V-43566 or Leave_GN7V-43698 or Leave_GN7V-44268 or Leave_GN7V-44948 or Leave_GN7V-49009

136. Leave_R_RXN0-2382_p
   Leave_INDOLE + Leave_SER => Leave_TRP + Leave_WATER  (compartment p)
   Genes: Leave_GN7V-56753 or Leave_GN7V-56577 or Leave_GN7V-63395 or Leave_GN7V-49636 or Leave_GN7V-59000 or Leave_GN7V-53307 or Leave_GN7V-43081 or Leave_GN7V-50066

137. Leave_R_F16BDEPHOS-RXN_p
   Leave_FRUCTOSE-16-DIPHOSPHATE + Leave_WATER => Leave_FRUCTOSE-6P + Leave_Pi  (compartment p)
   Genes: Leave_GN7V-43841 or Leave_GN7V-49780 or Leave_GN7V-49814 or Leave_GN7V-52888 or Leave_GN7V-54730 or Leave_GN7V-62771 or Leave_GN7V-62893 or Leave_GN7V-63361 or Leave_GN7V-63932

138. Leave_R_GPH-RXN_p
   Leave_CPD-67 + Leave_WATER => Leave_GLYCOLLATE + Leave_Pi  (compartment p)
   Genes: Leave_GN7V-45010 or Leave_GN7V-49911 or Leave_GN7V-56969 or Leave_GN7V-61787

139. Leave_R_HISTIDPHOS-RXN_p
   Leave_L-HISTIDINOL-P + Leave_WATER => Leave_HISTIDINOL + Leave_Pi  (compartment p)
   Genes: Leave_GN7V-62723 or Leave_GN7V-41122

140. Leave_R_RXN-8001_p
   Leave_HISTIDINOL + 2 Leave_NAD + Leave_WATER => Leave_HIS + 2 Leave_NADH + 3 Leave_PROTON  (compartment p)
   Genes: Leave_GN7V-64973 or Leave_GN7V-42392 or Leave_GN7V-55818 or Leave_GN7V-61942

141. Leave_R_MALATE-DEH-RXN_p
   Leave_MAL + Leave_NAD <=> Leave_NADH + Leave_OXALACETIC_ACID + Leave_PROTON  (compartment p)
   Genes: Leave_GN7V-64411 or Leave_GN7V-63744 or Leave_GN7V-62670 or Leave_GN7V-61234 or Leave_GN7V-60222 or Leave_GN7V-58493 or Leave_GN7V-55246 or Leave_GN7V-52413 or Leave_GN7V-51674 or Leave_GN7V-43584 or Leave_GN7V-43515 or Leave_GN7V-41749 or Leave_GN7V-41749 or Leave_GN7V-43515 or Leave_GN7V-43584 or Leave_GN7V-51674 or Leave_GN7V-52413 or Leave_GN7V-55246 or Leave_GN7V-58493 or Leave_GN7V-60222 or Leave_GN7V-61234 or Leave_GN7V-62670 or Leave_GN7V-63744 or Leave_GN7V-64411